One subsystem of AGORA2 Salmonella enterica subsp enterica serovar Agona str 67 H 09, a genome-scale metabolic model of Salmonella enterica subsp enterica serovar Agona str 67 H 09, version 2.01: 20 reactions and 30 genes.

- L-aspartate + H2O + O2 -> Hydrogen peroxide + Ammonium + Oxaloacetate in the cytosol. L-aspartate oxidase (EC 1.4.3.16), encoded by WP_000989185.1 or SA67_RS16455.
- L-aspartate + Fumarate -> H+ + Iminoaspartate + Succinate in the cytosol. L-aspartate oxidase (EC 1.4.3.16), no gene assigned.
- Dihydroxyacetone phosphate + Iminoaspartate -> 2 H2O + phosphate + quinolinate(2-) in the cytosol. quinolinate synthase (EC 4.1.99.-), encoded by 1265667.3.281.peg.
- 2 H+ + 5-Phospho-alpha-D-ribose 1-diphosphate + quinolinate(2-) -> CO2 + Nicotinate D-ribonucleotide + Diphosphate in the cytosol. Nicotinate-Nucleotide Diphosphorylase (Carboxylating) (EC 2.4.2.19), encoded by 1265667.3.1207.peg.
- ATP + H+ + Nicotinate D-ribonucleotide -> Deamino-NAD+ + Diphosphate in the cytosol. Nicotinate-Nucleotide Adenylyltransferase (EC 2.7.7.1, 2.7.7.18), encoded by 1265667.3.649_4.peg.
- ATP + Deamino-NAD+ + Ammonium -> AMP + H+ + NAD+ + Diphosphate in the cytosol. NAD synthase (nh3) (EC 6.3.1.5, 6.3.5.1), encoded by 1265667.3.3287.peg.
- ATP + Deamino-NAD+ + L-glutamine + H2O -> AMP + L-glutamate + H+ + NAD+ + Diphosphate in the cytosol. NAD Synthase (Glutamine-Hydrolysing) (EC 6.3.5.1), encoded by WP_000970051.1.
- 5,6-Dimethylbenzimidazole + Nicotinate D-ribonucleotide -> N1-(5-Phospho-alpha-D-ribosyl)-5,6-dimethylbenzimidazole + H+ + Nicotinate in the cytosol. Nicotinate-nucleotide dimethylbenzimidazole phosphoribosyltransferase (EC 2.4.2.21), encoded by SA67_RS23740 or WP_001193986.1.
- H+ + Nicotinate + 5-Phospho-alpha-D-ribose 1-diphosphate -> Nicotinate D-ribonucleotide + Diphosphate in the cytosol. NAPRTase (EC 2.4.2.11), encoded by WP_000191407.1 or SA67_RS21350.
- H2O + Nicotinate D-ribonucleotide -> Nicotinate D-ribonucleoside + phosphate in the cytosol. Nicotinate D-Ribonucleotide Phosphohydrolase (EC 3.1.3.-, 3.1.3.5), encoded by SA67_RS09370 or SA67_RS16785 or SA67_RS24740.
- H+ + Nicotinate + alpha-D-Ribose 1-phosphate <-> Nicotinate D-ribonucleoside + phosphate in the cytosol. nucleotide phosphatase (EC 2.4.2.1), encoded by SA67_RS17090 or (WP_000224864.1 or WP_001119748.1).
- L-aspartate + O2 -> Hydrogen peroxide + H+ + Iminoaspartate in the cytosol. L-aspartate oxidase (EC 1.4.3.16), encoded by 1265667.3.2075.peg.
- ATP + NAD+ -> ADP + H+ + NADP+ in the cytosol. NAD Kinase (EC 2.7.1.23), encoded by SA67_RS07425.
- dTTP + NAD+ -> dTDP + H+ + NADP+ in the cytosol. NAD kinase (dTTP) (EC 2.7.1.23), encoded by SA67_RS07425.
- H2O + NADP+ -> NAD+ + phosphate in the cytosol. NADP phosphatase (EC 3.1.3.-, 3.1.3.1, 3.1.3.2), encoded by WP_000830109.1.
- ATP + H+ + NMN -> NAD+ + Diphosphate in the cytosol. nicotinamide-nucleotide adenylyltransferase (EC 2.7.7.1, 2.7.7.18), encoded by SA67_RS17045 or SA67_RS10065.
- ADP + H+ + NMN -> ATP + N-Ribosylnicotinamide in the cytosol. NMN phosphatase (EC 3.1.3.2), encoded by SA67_RS17045 or SA67_RS16730.
- phosphate + N-Ribosylnicotinamide <-> H+ + Nicotinamide + alpha-D-Ribose 1-phosphate in the cytosol. Purine-Nucleoside Phosphorylase (EC 2.4.2.-, 2.4.2.1), encoded by SA67_RS17090 or SA67_RS25350 or (WP_000224864.1 or WP_001119748.1).
- H2O + Nicotinamide -> Nicotinate + Ammonium in the cytosol. nicotinamidase (EC 3.5.1.19), encoded by SA67_RS21855.
- NAD+ + NADPH <-> NADH + NADP+ in the cytosol. NAD(P) transhydrogenase (B-specific) (EC 1.6.1.1), encoded by (SA67_RS24670 or WP_001120791.1) or SA67_RS12650 or (WP_000014056.1 or SA67_RS12645).

Genes: WP_000989185.1, SA67_RS16455, 1265667.3.2075.peg, SA67_RS07425, WP_000830109.1, 1265667.3.3287.peg, WP_000970051.1, WP_000191407.1, SA67_RS21350, SA67_RS17045, SA67_RS10065, SA67_RS16730, SA67_RS21855, 1265667.3.649_4.peg, SA67_RS23740, WP_001193986.1, 1265667.3.1207.peg, SA67_RS17090, WP_000224864.1, WP_001119748.1, SA67_RS09370, SA67_RS16785, SA67_RS24740, SA67_RS25350, 1265667.3.281.peg, SA67_RS24670, WP_001120791.1, SA67_RS12650, WP_000014056.1, SA67_RS12645

Subsystem: NAD metabolism